One subsystem of Path2Models BMID000000141008, a genome-scale metabolic model of Yersinia enterocolitica serotype O:8 / biotype 1B (strain 8081): 3 reactions and 2 genes.
The model assigns no subsystems; reactions are grouped by the KEGG pathway of their KEGG reaction, so a group may be only a fragment of its pathway. Arrows are two-way because the pipeline did not curate directions.

1. R05657, EC 2.1.1.-
   1-phenanthrol + CH3-R <-> L-argininium(1+) + 1-methoxyphenanthrene  (intracellular)
   Genes: YE0894 or YE2520

2. R09180, EC 2.1.1.-
   CH3-R + 1-Hydroxy-6-methoxypyrene <-> 1,6-Dimethoxypyrene + L-argininium(1+)  (intracellular)
   Genes: YE0894 or YE2520

3. R09177, EC 2.1.1.-
   H(+) + S-adenosyl-L-homocysteine + 1-Methoxypyrene <-> S-adenosyl-L-methionine + 1-Hydroxypyrene  (intracellular)
   Genes: YE0894 or YE2520

Subsystem: Polycyclic aromatic hydrocarbon degradation